One subsystem of AGORA2 Lactobacillus reuteri DSM 20016, a genome-scale metabolic model of Lactobacillus reuteri DSM 20016, version 2.01: 6 reactions and 5 genes.
Reactions are grouped by the subsystem they have in other AGORA2 strains.

reaction | equation | compartment | EC | gene rule | PMID
Acetyl Coenzyme A C-Acetyltransferase | 2 Acetyl-CoA <=> Acetoacetyl-CoA + CoA | cytoplasm | 2.3.1.9 | FC53_RS04790 or WP_003669568.1 or FC53_RS04790 | -
5-(2-Formylethyl)-4,6-dihydroxypicolinate: NADP+ Oxidoreductase | 5-(beta-Formylethyl)-4,6-dihydroxypicolinate + H2O + NADP+ <=> 5-(beta-Carboxyethyl)-4,6-dihydroxypicolinate + 2 H+ + NADPH | cytoplasm | - | WP_003668286.1 or FC53_RS00820 | -
5-(2-Formylethyl)-4,6-dihydroxypicolinate: NAD+ Oxidoreductase | 5-(beta-Formylethyl)-4,6-dihydroxypicolinate + H2O + NAD+ <=> 5-(beta-Carboxyethyl)-4,6-dihydroxypicolinate + 2 H+ + NADH | cytoplasm | - | WP_003668286.1 or FC53_RS00820 | -
tryptophan synthase (indoleglycerol phosphate) | C-(3-Indolyl)-glycerol 3-phosphate + L-serine => Glyceraldehyde 3-phosphate + H2O + L-tryptophan | cytoplasm | 4.2.1.20 | FC53_RS05925 | -
(1S,2R)-1-C-(indol-3-yl)glycerol 3-phosphate | C-(3-Indolyl)-glycerol 3-phosphate <=> Glyceraldehyde 3-phosphate + Indole | cytoplasm | 4.2.1.20 | FC53_RS05925 | -
tryptophan synthase (indole) | Indole + L-serine => H2O + L-tryptophan | cytoplasm | 4.2.1.122, 4.2.1.20 | FC53_RS05925 | -

Genes: FC53_RS04790, WP_003669568.1, WP_003668286.1, FC53_RS00820, FC53_RS05925

Subsystem: Tryptophan metabolism